One subsystem of S1SBMLmodel (Benjamin-Reyes-S/MitoCore-curation-workflow), a genome-scale metabolic model of Homo sapiens: 5 reactions and 5 genes.

1. PGCD 3-Phospho-D-glycerate + NAD+ --> 3-Phosphonooxypyruvate + NADH + H+, EC 1.1.1.95
   NAD + 3-Phospho-D-glycerate <-> H + NADH + 3-Phosphonooxypyruvate  (cytosol)
   Genes: PHGDH

2. PSERT 3-Phosphonooxypyruvate + L-Glutamate --> O-Phospho-L-serine + 2-Oxoglutarate, EC 2.6.1.52
   L-Glutamate + 3-Phosphonooxypyruvate <-> 2-Oxoglutarate + O-Phospho-L-serine  (cytosol)
   Genes: PSAT1

3. PSP L O-Phospho-L-serine + H2O --> L-Serine + Orthophosphate, EC 3.1.3.3
   H2O + O-Phospho-L-serine -> Orthophosphate + L-Serine  (cytosol)
   Genes: PSPH

4. GHMT2r Tetrahydrofolate + L-Serine --> 5,10-Methylenetetrahydrofolate + Glycine + H2O, EC 2.1.2.1
   Tetrahydrofolate + L-Serine <-> H2O + Glycine + 5,10-Methylenetetrahydrofolate  (cytosol)
   Genes: SHMT1

5. GHMT2rm Tetrahydrofolate + L-Serine --> 5,10-Methylenetetrahydrofolate + Glycine + H2O, EC 2.1.2.1
   Tetrahydrofolate + L-Serine <-> H2O + Glycine + 5,10-Methylenetetrahydrofolate  (mitochondrion)
   Genes: SHMT2

Subsystem: Serine and glycine biosynthesis